Pathway: Protein export - Pseudomonas sp. ML2-2023-3
KEGG pathway psml03060
Organism: Pseudomonas sp. ML2-2023-3 (Prokaryotes > Bacteria > other Gammaproteobacteria > Pseudomonas)
Projected from a reference pathway through KEGG orthologs, so not all of it need apply to this organism.
Only part of this genome's gene assignments is listed here.
Class: Genetic Information Processing > Folding, sorting and degradation

Genes
* ffs (V6P94_11770): signal recognition particle 4.5S RNA [K01983]
* secA (V6P94_21055): preprotein translocase subunit SecA [K03070; EC 7.4.2.8]
* secB (V6P94_01765): preprotein translocase subunit SecB [K03071]
* secE (V6P94_05580): preprotein translocase subunit SecE [K03073]
* secF (V6P94_07840): preprotein translocase subunit SecF [K03074]
* secG (V6P94_23885): preprotein translocase subunit SecG [K03075]
* secY (V6P94_05745): preprotein translocase subunit SecY [K03076]
* lepB (V6P94_22620): signal peptidase I [K03100; EC 3.4.21.89]
* lspA (V6P94_06925): signal peptidase II [K03101; EC 3.4.23.36]
* ffh (V6P94_22530): signal recognition particle subunit SRP54 [K03106; EC 3.6.5.4]
* ftsY (V6P94_04385): fused signal recognition particle receptor [K03110]
* tatB (V6P94_01515): sec-independent protein translocase protein TatB [K03117]
* tatC (V6P94_01520): sec-independent protein translocase protein TatC [K03118]
* yajC (V6P94_07830): preprotein translocase subunit YajC [K03210]
* yidC (V6P94_03055): YidC/Oxa1 family membrane protein insertase [K03217]
